Lysine biosynthesis in an organism or community that the file does not name
Subsystem of The Consensus Genome-Scale Metabolic Model of Yeast (SysBioChalmers/MESBcourse), a genome-scale metabolic model of an organism or community that the file does not name. It holds 16 reactions and 15 genes.

reaction | equation | compartment | EC | gene rule | PMID
aspartate kinase | ATP + L-aspartate => 4-phospho-L-aspartate + ADP | cytoplasm | 2.7.2.4 | COBRAProtein263 [HOM3] | 9315655
aspartate-semialdehyde dehydrogenase | 4-phospho-L-aspartate + H+ + NADPH => L-aspartate 4-semialdehyde + NADP(+) + phosphate | cytoplasm | 1.2.1.11 | COBRAProtein177 [HOM2] | 2570346
homoserine dehydrogenase (NADH) | H+ + L-aspartate 4-semialdehyde + NADH => L-homoserine + NAD | cytoplasm | 1.1.1.3 | COBRAProtein511 [HOM6] | 8500624, 11341914
homoserine dehydrogenase (NADP) | H+ + L-aspartate 4-semialdehyde + NADPH => L-homoserine + NADP(+) | cytoplasm | 1.1.1.3 | COBRAProtein511 [HOM6] | 8500624
homocitrate synthase | 2-oxoglutarate + acetyl-CoA + H2O => CoA + H+ + homocitrate | nucleus | 2.3.3.14 | COBRAProtein141 [LYS21] or COBRAProtein148 [LYS20] | -
homocitrate synthase | 2-oxoglutarate + acetyl-CoA + H2O => CoA + H+ + homocitrate | mitochondrion | 2.3.3.14 | COBRAProtein141 [LYS21] or COBRAProtein148 [LYS20] | -
2-methylcitrate dehydratase | homocitrate <=> but-1-ene-1,2,4-tricarboxylic acid + H2O | mitochondrion | 4.2.1.36 | COBRAProtein186 [LYS4] | 5908136
homoacontinate hydratase | but-1-ene-1,2,4-tricarboxylic acid + H2O <=> homoisocitrate | mitochondrion | 4.2.1.36 | COBRAProtein970 [ACO2] or COBRAProtein186 [LYS4] | 2507177
homoisocitrate dehydrogenase | homoisocitrate + NAD => 2-oxoadipic acid + CO2 + H+ + NADH | mitochondrion | 1.1.1.87 | COBRAProtein440 [LYS12] | 10714900
2-aminoadipate transaminase | 2-oxoadipic acid + L-glutamate <=> 2-oxoglutarate + L-2-aminoadipate | cytoplasm | 2.6.1.39, 2.6.1.57, 2.6.1.7 | COBRAProtein281 [YER152C] or COBRAProtein326 [ARO8] or COBRAProtein464 [BNA3] | 10714900, 19342587
phenylalanine transaminase | 2-oxoglutarate + L-phenylalanine <=> keto-phenylpyruvate + L-glutamate | cytoplasm | 2.6.1.39, 2.6.1.57 | COBRAProtein326 [ARO8] | 9491082, 9491083
saccharopine dehydrogenase (NADP, L-glutamate forming) | H+ + L-allysine + L-glutamate + NADPH => H2O + L-saccharopine + NADP(+) | cytoplasm | 1.5.1.10 | COBRAProtein757 [LYS9] | 3123231
saccharopine dehydrogenase (NAD, L-lysine forming) | H2O + L-saccharopine + NAD => 2-oxoglutarate + H+ + L-lysine + NADH | cytoplasm | 1.5.1.7 | COBRAProtein458 [LYS1] | 3928261
tryptophan transaminase | 2-oxoglutarate + L-tryptophan => indole-3-pyruvate + L-glutamate | cytoplasm | 2.6.1.39, 2.6.1.57 | COBRAProtein326 [ARO8] | 9491082, 9491083
tyrosine transaminase | 3-(4-hydroxyphenyl)pyruvate + L-glutamate <=> 2-oxoglutarate + L-tyrosine | cytoplasm | 2.6.1.39, 2.6.1.57 | COBRAProtein326 [ARO8] | 9491082, 9491083
L-aminoadipate-semialdehyde dehydrogenase (NADPH) | ATP + H+ + L-2-aminoadipate + NADPH => AMP + diphosphate + L-allysine + NADP(+) | cytoplasm | 1.2.1.31, 1.2.1.95, 2.7.8.7 | COBRAProtein60 [LYS2] and COBRAProtein321 [LYS5] | 3928261